Cardiolipin Biosynthesis CL(8:0/17:0/18:2(9Z,11Z)/20:0) (SMP0224030)

Organism: Homo sapiens
Category: Metabolite Pathway / Metabolic

Description
Cardiolipin (CL) is an important component of the inner mitochondrial membrane where it constitutes about 20% of the total lipid composition. It is essential for the optimal function of numerous enzymes that are involved in mitochondrial energy metabolism (Wikipedia). Cardiolipin biosynthesis occurs mainly in the mitochondria, but there also exists an alternative synthesis route for CDP-diacylglycerol that takes place in the endoplasmic reticulum. This second route may supplement this pathway. All membrane-localized enzymes are coloured dark green in the image. First, dihydroxyacetone phosphate (or glycerone phosphate) from glycolysis is used by the cytosolic enzyme glycerol-3-phosphate dehydrogenase [NAD(+)] to synthesize sn-glycerol 3-phosphate. Second, the mitochondrial outer membrane enzyme glycerol-3-phosphate acyltransferase esterifies an acyl-group to the sn-1 position of sn-glycerol 3-phosphate to form 1-acyl-sn-glycerol 3-phosphate (lysophosphatidic acid or LPA). Third, the enzyme 1-acyl-sn-glycerol-3-phosphate acyltransferase converts LPA into phosphatidic acid (PA or 1,2-diacyl-sn-glycerol 3-phosphate) by esterifying an acyl-group to the sn-2 position of the glycerol backbone. PA is then transferred to the inner mitochondrial membrane to continue cardiolipin synthesis. Fourth, magnesium-dependent phosphatidate cytidylyltransferase catalyzes the conversion of PA into CDP-diacylglycerol. Fifth, CDP-diacylglycerol--glycerol-3-phosphate 3-phosphatidyltransferase synthesizes phosphatidylglycerophosphate (PGP). Sixth, phosphatidylglycerophosphatase and protein-tyrosine phosphatase dephosphorylates PGP to form phosphatidylglycerol (PG). Last, cardiolipin synthase catalyzes the synthesis of cardiolipin by transferring a phosphatidyl group from a second CDP-diacylglycerol to PG. It requires a divalent metal cation cofactor.

References
PMID 16678169, PMID 21173190, PMID 22409430, PMID 18238778, PMID 16460752, PMID 24549054, PMID 7772607, PMID 14702039, PMID 17974005